One subsystem of Path2Models BMID000000141863, a genome-scale metabolic model of Paenibacillus polymyxa (strain E681): 17 reactions and 24 genes.
The model assigns no subsystems; reactions are grouped by the KEGG pathway of their KEGG reaction, so a group may be only a fragment of its pathway. Arrows are two-way because the pipeline did not curate directions.

- CoA + acetoacetyl-CoA(4-) <=> 2 acetyl-CoA(4-) in the intracellular. Acetyl-CoA:acetyl-CoA C-acetyltransferase (EC 2.3.1.16, 2.3.1.9), encoded by PPE_01175.
- H(+) + pyruvate + D-glyceraldehyde 3-phosphate <=> CO(2) + 1-deoxy-D-xylulose 5-phosphate(2-) in the intracellular. 1-Deoxy-D-xylulose-5-phosphate pyruvate-lyase (carboxylating) (EC 2.2.1.7), encoded by PPE_02837 or MetaCyc_GH6J_2828_MONOMER.
- H(+) + NADPH + 1-deoxy-D-xylulose 5-phosphate(2-) <=> 2-C-methyl-D-erythritol 4-phosphate(2-) + NADP(+) in the intracellular. 1-Deoxy-D-xylulose-5-phosphate isomeroreductase (EC 1.1.1.267), encoded by PPE_01923 or MetaCyc_GH6J_1917_MONOMER.
- H(+) + diphosphate(3-) + 4-CDP-2-C-methyl-D-erythritol(2-) <=> H(+) + 2-C-methyl-D-erythritol 4-phosphate(2-) + CTP(3-) in the intracellular. CTP: 2-C-Methyl-D-erythritol 4-phosphate cytidylyltransferase (EC 2.7.7.60), encoded by PPE_04305 or MetaCyc_GH6J_4287_MONOMER.
- Dimethylallyl diphosphate + H2O + NADP(+) <=> H(+) + NADPH + 1-hydroxy-2-methyl-2-(E)-butenyl 4-diphosphate in the intracellular. dimethyallyl diphosphate:NADP+ oxidoreductase (EC 1.17.1.2), encoded by PPE_01420 or MetaCyc_GH6J_1415_MONOMER.
- H(+) + 2-C-methyl-D-erythritol 2,4-cyclic diphosphate(2-) + 2 reduced ferredoxin <=> 2 oxidized ferredoxin + H2O + 1-hydroxy-2-methyl-2-(E)-butenyl 4-diphosphate in the intracellular. (E)-4-hydroxy-3-methylbut-2-en-1-yl-diphosphate:oxidized ferredoxin oxidoreductase (hydrating) (EC 1.17.7.1), encoded by PPE_03688.
- Dimethylallyl diphosphate + H2O + NAD(+) <=> H(+) + NADH(2-) + 1-hydroxy-2-methyl-2-(E)-butenyl 4-diphosphate in the intracellular. R08210 (EC 1.17.1.2), encoded by PPE_01420.
- H2O + NADP(+) + Isopentenyl diphosphate <=> H(+) + NADPH + 1-hydroxy-2-methyl-2-(E)-butenyl 4-diphosphate in the intracellular. isopentenyl-diphosphate:NAD(P)+ oxidoreductase (EC 1.17.1.2), encoded by PPE_01420 or MetaCyc_GH6J_1415_MONOMER.
- H2O + NAD(+) + Isopentenyl diphosphate <=> H(+) + NADH(2-) + 1-hydroxy-2-methyl-2-(E)-butenyl 4-diphosphate in the intracellular. isopentenyl-diphosphate:NAD+ oxidoreductase (EC 1.17.1.2), encoded by PPE_01420.
- H(+) + 4-CDP-2-C-methyl-D-erythritol 2-phosphate + ADP <=> 4-CDP-2-C-methyl-D-erythritol(2-) + ATP in the intracellular. ATP:4-(Cytidine 5'-diphospho)-2-C-methyl-D-erythritol 2-phosphotransferase (EC 2.7.1.148), encoded by PPE_00033 or MetaCyc_GH6J_33_MONOMER.
- 4-CDP-2-C-methyl-D-erythritol 2-phosphate <=> 2-C-methyl-D-erythritol 2,4-cyclic diphosphate(2-) + CMP in the intracellular. 2-Phospho-4-(cytidine 5'-diphospho)-2-C-methyl-D-erythritol CMP-lyase (cyclizing) (EC 4.6.1.12), encoded by PPE_04304 or MetaCyc_GH6J_4286_MONOMER.
- Dimethylallyl diphosphate <=> Isopentenyl diphosphate in the intracellular. Isopentenyl-diphosphate delta3-delta2-isomerase (EC 5.3.3.2), encoded by PPE_04479 or MetaCyc_GH6J_4461_MONOMER.
- Dimethylallyl diphosphate + Isopentenyl diphosphate <=> Geranyl diphosphate + diphosphate(3-) in the intracellular. GPPSYN-RXN (EC 2.5.1.1, 2.5.1.10, 2.5.1.29), encoded by PPE_02838 or MetaCyc_GH6J_2829_MONOMER.
- Geranyl diphosphate + Isopentenyl diphosphate <=> diphosphate(3-) + Farnesyl diphosphate in the intracellular. Geranyl-diphosphate:isopentenyl-diphosphate geranyltrans-transferase (EC 2.5.1.1, 2.5.1.10, 2.5.1.29), encoded by PPE_02838 or MetaCyc_GH6J_2829_MONOMER or MetaCyc_GH6J_3326_MONOMER.
- Farnesyl diphosphate + 8 Isopentenyl diphosphate <=> 8 diphosphate(3-) + Undecaprenyl diphosphate in the intracellular. (2E,6E)-farnesyl-diphosphate:isopentenyl-diphosphate cistransferase (adding 8 isopentenyl units) (EC 2.5.1.31), encoded by PPE_01921 or MetaCyc_GH6J_1915_MONOMER.
- Farnesyl diphosphate + Isopentenyl diphosphate <=> diphosphate(3-) + Geranylgeranyl diphosphate in the intracellular. trans,trans-Farnesyl-diphosphate:isopentenyl-diphosphate farnesyltranstransferase (EC 2.5.1.29), encoded by PPE_02838.
- Farnesyl diphosphate + 4 Isopentenyl diphosphate <=> 4 diphosphate(3-) + all-trans-Heptaprenyl diphosphate in the intracellular. (2E,6E)-farnesyl-diphosphate:isopentenyl-diphosphate farnesyltranstransferase (adding 4 isopentenyl units) (EC 2.5.1.30), encoded by PPE_02747 or PPE_02752 or MetaCyc_GH6J_2739_MONOMER.

Genes: PPE_01175, PPE_02837, MetaCyc_GH6J_2828_MONOMER, PPE_01923, MetaCyc_GH6J_1917_MONOMER, PPE_04305, MetaCyc_GH6J_4287_MONOMER, PPE_00033, MetaCyc_GH6J_33_MONOMER, PPE_04304, MetaCyc_GH6J_4286_MONOMER, PPE_03688, PPE_01420, MetaCyc_GH6J_1415_MONOMER, PPE_04479, MetaCyc_GH6J_4461_MONOMER, PPE_02838, MetaCyc_GH6J_2829_MONOMER, MetaCyc_GH6J_3326_MONOMER, PPE_01921, MetaCyc_GH6J_1915_MONOMER, PPE_02747, PPE_02752, MetaCyc_GH6J_2739_MONOMER

Subsystem: Terpenoid backbone biosynthesis